# De Novo Triacylglycerol Biosynthesis TG(a-25:0/a-13:0/i-21:0) (SMP0110812, PW111855)

Organism: Bos taurus
Category: Metabolic
Propagated by homology from PW040042

## Description
A triglyceride (TG, triacylglycerol, TAG, or triacylglyceride) is an ester derived from glycerol and three fatty acids. Triglycerides are the main constituents of body fat in humans and other animals, as well as vegetable fat. They are also present in the blood to enable the bidirectional transference of adipose fat and blood glucose from the liver, and are a major component of human skin oils (Wikipedia). De novo biosynthesis of triglycerides is also known as the phosphatidic acid pathway, and it is mainly associated with the liver and adipose tissue. All membrane-localized enzymes are coloured dark green in the image. First, dihydroxyacetone phosphate (or glycerone phosphate) from glycolysis is used by the cytosolic enzyme glycerol-3-phosphate dehydrogenase [NAD(+)] to synthesize sn-glycerol 3-phosphate. Second, the mitochondrial outer membrane enzyme glycerol-3-phosphate acyltransferase esterifies an acyl-group to the sn-1 position of sn-glycerol 3-phosphate to form 1-acyl-sn-glycerol 3-phosphate (lysophosphatidic acid or LPA). The next three steps are localized to the endoplasmic reticulum membrane. The enzyme 1-acyl-sn-glycerol-3-phosphate acyltransferase converts LPA into phosphatidic acid (1,2-diacyl-sn-glycerol 3-phosphate) by esterifying an acyl-group to the sn-2 position of the glycerol backbone. Next, magnesium-dependent phosphatidate phosphatase catalyzes the conversion of phosphatidic acid into diacylglycerol. Last, the enzyme diacylglycerol O-acyltransferase synthesizes triacylglycerol from diacylglycerol and a fatty acyl-CoA.

## Reactions
1. NADH + Dihydroxyacetone phosphate + Hydrogen Ion => NAD + Glycerol 3-phosphate; catalyst: Glycerol-3-phosphate dehydrogenase [NAD(+)], cytoplasmic (GPD1)
2. Anteisopentacosanoyl-CoA + Glycerol 3-phosphate => Coenzyme A + LPA(a-25:0/0:0); catalyst: Dihydroxyacetone phosphate acyltransferase (GNPAT)
3. Transport: LPA(a-25:0/0:0) [Mitochondrial Outer Membrane] => LPA(a-25:0/0:0) [Endoplasmic Reticulum Membrane]
4. LPA(a-25:0/0:0) + Anteisotridecanoyl-CoA => Coenzyme A + PA(a-25:0/a-13:0); catalyst: 1-acyl-sn-glycerol-3-phosphate acyltransferase alpha (AGPAT1)
5. PA(a-25:0/a-13:0) + Water => DG(a-25:0/a-13:0/0:0) + Phosphate; catalyst: Lipin 1 (LPIN1)
6. Isoheneicosanoyl-CoA + DG(a-25:0/a-13:0/0:0) => Coenzyme A + TG(a-25:0/a-13:0/i-21:0); catalyst: Diacylglycerol O-acyltransferase 1 (DGAT1)

## Linked pathways
Glycolysis via Dihydroxyacetone phosphate

## Proteins
Glycerol-3-phosphate dehydrogenase [NAD(+)], cytoplasmic (GPD1, Q5EA88); Dihydroxyacetone phosphate acyltransferase (GNPAT, A4IF87); Lipin 1 (LPIN1, E1BPE8); Diacylglycerol O-acyltransferase 1 (DGAT1, Q8MK44); 1-acyl-sn-glycerol-3-phosphate acyltransferase alpha (AGPAT1, Q95JH2)

## Metabolites
Anteisopentacosanoyl-CoA; Anteisotridecanoyl-CoA; Coenzyme A; DG(a-25:0/a-13:0/0:0); Dihydroxyacetone phosphate; Glycerol 3-phosphate; Hydrogen Ion; Isoheneicosanoyl-CoA; LPA(a-25:0/0:0); NAD; NADH; PA(a-25:0/a-13:0); Phosphate; TG(a-25:0/a-13:0/i-21:0); Water

## References
PMID 8944226